Folate metabolism in Mus musculus
Subsystem of iMM_madrid (HelikarLab/COMO), a genome-scale metabolic model of Mus musculus. It holds 59 reactions and 14 genes.

- H2O + 10-Formyltetrahydrofolate-[Glu](7) => L-Glutamate + 10-Formyltetrahydrofolate-[Glu](6) in the extracellular space. Gamma-glutamyl hydrolase (10FTHF7GLU), extracellular, encoded by Ggh.
- H2O + 10-Formyltetrahydrofolate-[Glu](6) => L-Glutamate + 10-Formyltetrahydrofolate-[Glu](5) in the extracellular space. Gamma-glutamyl hydrolase (10FTHF6GLU), extracellular, encoded by Ggh.
- 4 H2O + 10-Formyltetrahydrofolate-[Glu](5) => 4 L-Glutamate + 10-Formyltetrahydrofolate in the extracellular space. Gamma-glutamyl hydrolase (10FTHF5GLU), extracellular, encoded by Ggh.
- 10-Formyltetrahydrofolate-[Glu](7) + H2O => 10-Formyltetrahydrofolate-[Glu](6) + L-Glutamate in the lysosome. Gamma-glutamyl hydrolase (10FTHF7GLU), lysosomal, encoded by Ggh.
- 10-Formyltetrahydrofolate-[Glu](6) + H2O => 10-Formyltetrahydrofolate-[Glu](5) + L-Glutamate in the lysosome. Gamma-glutamyl hydrolase (10FTHF6GLU), lysosomal, encoded by Ggh.
- 10-Formyltetrahydrofolate-[Glu](5) + 4 H2O => 10-Formyltetrahydrofolate + 4 L-Glutamate in the lysosome. Gamma-glutamyl hydrolase (10FTHF5GLU), lysosomal, encoded by Ggh.
- H2O + Heptaglutamyl Folate (Dhf) => L-Glutamate + Hexaglutamyl Folate (Dhf) in the extracellular space. Gamma-glutamyl hydrolase (7DHF), extracellular, encoded by Ggh.
- H2O + Hexaglutamyl Folate (Dhf) => L-Glutamate + Pentaglutamyl Folate (Dhf) in the extracellular space. Gamma-glutamyl hydrolase (6DHF), extracellular, encoded by Ggh.
- 4 H2O + Pentaglutamyl Folate (Dhf) => 4 L-Glutamate + 7,8-Dihydrofolate in the extracellular space. Gamma-glutamyl hydrolase (5DHF), extracellular, encoded by Ggh.
- Heptaglutamyl Folate (Dhf) + H2O => Hexaglutamyl Folate (Dhf) + L-Glutamate in the lysosome. Gamma-glutamyl hydrolase (7DHF), lysosomal, encoded by Ggh.
- Hexaglutamyl Folate (Dhf) + H2O => Pentaglutamyl Folate (Dhf) + L-Glutamate in the lysosome. Gamma-glutamyl hydrolase (6DHF), lysosomal, encoded by Ggh.
- Pentaglutamyl Folate (Dhf) + 4 H2O => 7,8-Dihydrofolate + 4 L-Glutamate in the lysosome. Gamma-glutamyl hydrolase (5DHF), lysosomal, encoded by Ggh.
- H2O + Heptaglutamyl Folate (Thf) => L-Glutamate + Hexaglutamyl Folate (Thf) in the extracellular space. Gamma-glutamyl hydrolase (7THF), extracellular, encoded by Ggh.
- H2O + Hexaglutamyl Folate (Thf) => L-Glutamate + Pentaglutamyl Folate (Thf) in the extracellular space. Gamma-glutamyl hydrolase (6THF), extracellular, encoded by Ggh.
- 4 H2O + Pentaglutamyl Folate (Thf) => 4 L-Glutamate + 5,6,7,8-Tetrahydrofolate in the extracellular space. Gamma-glutamyl hydrolase (5THF), extracellular, encoded by Ggh.
- Heptaglutamyl Folate (Thf) + H2O => Hexaglutamyl Folate (Thf) + L-Glutamate in the lysosome. Gamma-glutamyl hydrolase (7THF), lysosomal, encoded by Ggh.
- Hexaglutamyl Folate (Thf) + H2O => Pentaglutamyl Folate (Thf) + L-Glutamate in the lysosome. Gamma-glutamyl hydrolase (6THF), lysosomal, encoded by Ggh.
- Pentaglutamyl Folate (Thf) + 4 H2O => 4 L-Glutamate + 5,6,7,8-Tetrahydrofolate in the lysosome. Gamma-glutamyl hydrolase (5THF), lysosomal, encoded by Ggh.
- NAD+ + 5,10-Methylenetetrahydrofolate <=> NADH + 5,10-Methenyltetrahydrofolate in the mitochondrion. Methylenetetrahydrofolate dehydrogenase (NAD), mitochondrial (EC 1.5.1.15), encoded by Mthfd2.
- H2O + 5,10-Methenyltetrahydrofolate <=> 10-Formyltetrahydrofolate + H+ in the mitochondrion. Methenyltetrahydrifikate cyclohydrolase  mitochondrial (EC 1.5.1.15, 3.5.4.9), encoded by Mthfd1l or Mthfd2.
- 10-Formyltetrahydrofolate + 4 L-Glutamate + ATP => 10-Formyltetrahydrofolate-[Glu](5) + H+ + 3 H2O + ADP + Orthophosphate in the mitochondrion. Folylpolyglutamate Synthetase (10Fthf), Mitochondrial, encoded by Fpgs.
- 10-Formyltetrahydrofolate-[Glu](5) + L-Glutamate + ATP => 10-Formyltetrahydrofolate-[Glu](6) + H+ + ADP + Orthophosphate in the mitochondrion. Folylpolyglutamate synthetase (10fthf), mitochondrial, encoded by Fpgs.
- 10-Formyltetrahydrofolate-[Glu](6) + L-Glutamate + ATP => 10-Formyltetrahydrofolate-[Glu](7) + H+ + ADP + Orthophosphate in the mitochondrion. Folylpolyglutamate synthetase (10fthf), mitochondrial, encoded by Fpgs.
- NADP+ + 5,10-Methylenetetrahydrofolate <=> NADPH + 5,10-Methenyltetrahydrofolate in the mitochondrion. Methylenetetrahydrofolate dehydrogenase  NADP   mitochondrial (EC 1.5.1.5), encoded by Mthfd1l or Mthfd2 or Mthfd1.
- H2O + 5,10-Methenyltetrahydrofolate => H+ + 5-Formyltetrahydrofolate in the mitochondrion. Tetrahydrofolate aminomethyltransferase  mitochondrial (EC 2.1.2.10), encoded by Amt.
- ATP + 5-Formyltetrahydrofolate => ADP + Orthophosphate + 5,10-Methenyltetrahydrofolate in the mitochondrion. 5 formethyltetrahydrofolate cyclo ligase  mitochondrial (EC 6.3.3.2), encoded by Mthfs or Mthfsl.
- NADPH + Folate => NADP+ + 7,8-Dihydrofolate in the mitochondrion. Dihydrofolate:NADP+ oxidoreductase One carbon pool by folate / Folate biosynthesis EC:1.5.1.3, encoded by Dhfr.
- 4 L-Glutamate + ATP + 7,8-Dihydrofolate => H+ + 3 H2O + ADP + Orthophosphate + Pentaglutamyl Folate (Dhf) in the mitochondrion. Folylpolyglutamate Synthetase (Dhf), Mitochondrial, encoded by Fpgs.
- L-Glutamate + ATP + Pentaglutamyl Folate (Dhf) => H+ + Hexaglutamyl Folate (Dhf) + ADP + Orthophosphate in the mitochondrion. Folylpolyglutamate  synthetase (DHF), mitochondrial, encoded by Fpgs.
- L-Glutamate + Hexaglutamyl Folate (Dhf) + ATP => H+ + Heptaglutamyl Folate (Dhf) + ADP + Orthophosphate in the mitochondrion. Folylpolyglutamate synthetase (DHF), mitochondrial, encoded by Fpgs.
- H+ + NADPH + 7,8-Dihydrofolate => NADP+ + 5,6,7,8-Tetrahydrofolate in the mitochondrion. Dihydrofolate reductase  mitochondrial (EC 1.5.1.3), encoded by Dhfr.
- 4 L-Glutamate + ATP + 5,6,7,8-Tetrahydrofolate => H+ + 3 H2O + Pentaglutamyl Folate (Thf) + ADP + Orthophosphate in the mitochondrion. Folylpolyglutamate Synthetase, Mitochondrial, encoded by Fpgs.
- L-Glutamate + Pentaglutamyl Folate (Thf) + ATP => H+ + Hexaglutamyl Folate (Thf) + ADP + Orthophosphate in the mitochondrion. Folylpolyglutamate synthetase, mitochondrial, encoded by Fpgs.
- L-Glutamate + Hexaglutamyl Folate (Thf) + ATP => H+ + Heptaglutamyl Folate (Thf) + ADP + Orthophosphate in the mitochondrion. Folylpolyglutamate synthetase, mitochondrial, encoded by Fpgs.
- ATP + Formate + 5,6,7,8-Tetrahydrofolate => 10-Formyltetrahydrofolate + ADP + Orthophosphate in the mitochondrion. Formate tetrahydrofolate ligase  mitochondrial irreversible (EC 6.3.4.3), encoded by Mthfd1l or Mthfd1.
- 2 H+ + NADPH + 5,10-Methylenetetrahydrofolate => NADP+ + 5-Methyltetrahydrofolate in the cytosol. 5 10 methylenetetrahydrofolatereductase  NADPH (EC 1.5.1.20), encoded by Mthfr.
- 2 H+ + NADH + 5,10-Methylenetetrahydrofolate <=> NAD+ + 5-Methyltetrahydrofolate in the cytosol. 5,10-methylenetetrahydrofolate reductase (NADH) (EC 1.5.1.20), encoded by Mthfr.
- ATP + 5-Formyltetrahydrofolate => ADP + Orthophosphate + 5,10-Methenyltetrahydrofolate in the cytosol. 5 formethyltetrahydrofolate cyclo ligase (EC 6.3.3.2), encoded by Mthfs or Mthfsl.
- H2O + 5,10-Methenyltetrahydrofolate <=> 10-Formyltetrahydrofolate + H+ in the cytosol. Methenyltetrahydrofolate cyclohydrolase (EC 1.5.1.15, 3.5.4.9), encoded by Mthfd1 or Mthfd2l.
- 10-Formyltetrahydrofolate + H2O + NADP+ => H+ + NADPH + CO2 + 5,6,7,8-Tetrahydrofolate in the cytosol. 10-formyltetrahydrofolate:NADP+ oxidoreductase (EC 1.5.1.6), encoded by Aldh1l1 or Aldh1l2.
- 6 ATP + 6 L-Glutamate + 5,6,7,8-Tetrahydrofolate => 6 ADP + 6 H+ + 6 Orthophosphate + Heptaglutamyl Folate (Thf) in the cytosol. Folylpolyglutamyl Synthetase, encoded by Fpgs.
- 6 H2O + Heptaglutamyl Folate (Thf) => 6 L-Glutamate + 5,6,7,8-Tetrahydrofolate in the cytosol. Gamma-Glutamyl Hydrolase, encoded by Ggh.
- ATP + L-Glutamate + Pentaglutamyl Folate (Thf) => ADP + H+ + Orthophosphate + Hexaglutamyl Folate (Thf) in the cytosol. Folylpolyglutamate synthetase, encoded by Fpgs.
- ATP + L-Glutamate + Hexaglutamyl Folate (Thf) => ADP + H+ + Orthophosphate + Heptaglutamyl Folate (Thf) in the cytosol. Folylpolyglutamate synthetase, encoded by Fpgs.
- ATP + 4 L-Glutamate + 7,8-Dihydrofolate => 3 H2O + ADP + H+ + Orthophosphate + Pentaglutamyl Folate (Dhf) in the cytosol. Folylpolyglutamate Synthetase (Dhf), encoded by Fpgs.
- ATP + L-Glutamate + Pentaglutamyl Folate (Dhf) => ADP + H+ + Orthophosphate + Hexaglutamyl Folate (Dhf) in the cytosol. Folylpolyglutamate  synthetase (DHF), encoded by Fpgs.
- ATP + L-Glutamate + Hexaglutamyl Folate (Dhf) => ADP + H+ + Orthophosphate + Heptaglutamyl Folate (Dhf) in the cytosol. Folylpolyglutamate synthetase (DHF), encoded by Fpgs.
- 10-Formyltetrahydrofolate-[Glu](5) + ATP + L-Glutamate => 10-Formyltetrahydrofolate-[Glu](6) + ADP + H+ + Orthophosphate in the cytosol. Folylpolyglutamate synthetase (10fthf), encoded by Fpgs.
- 10-Formyltetrahydrofolate-[Glu](6) + ATP + L-Glutamate => 10-Formyltetrahydrofolate-[Glu](7) + ADP + H+ + Orthophosphate in the cytosol. Folylpolyglutamate synthetase (10fthf), encoded by Fpgs.
- 10-Formyltetrahydrofolate + ATP + 4 L-Glutamate => 10-Formyltetrahydrofolate-[Glu](5) + 3 H2O + ADP + H+ + Orthophosphate in the cytosol. Folylpolyglutamate Synthetase (10Fthf), encoded by Fpgs.
- ATP + 4 L-Glutamate + 5,6,7,8-Tetrahydrofolate => 3 H2O + ADP + H+ + Orthophosphate + Pentaglutamyl Folate (Thf) in the cytosol. Folylpolyglutamate Synthetase, encoded by Fpgs.
- L-Glutamate + 5-Formyltetrahydrofolate => 5,6,7,8-Tetrahydrofolate + N-Formimidoyl-L-Glutamate in the cytosol. 5-Formyltetrahydrofolate:L-Glutamate N-Formiminotransferase, encoded by Ftcd.
- H+ + NADPH + 7,8-Dihydrofolate <=> NADP+ + 5,6,7,8-Tetrahydrofolate in the cytosol. Dihydrofolate reductase (EC 1.5.1.3), encoded by Dhfr.
- ATP + Formate + 5,6,7,8-Tetrahydrofolate => 10-Formyltetrahydrofolate + ADP + Orthophosphate in the cytosol. Formate-tetrahydrofolate ligase (EC 6.3.4.3), encoded by Mthfd1.
- NADP+ + 5,10-Methylenetetrahydrofolate <=> NADPH + 5,10-Methenyltetrahydrofolate in the cytosol. Methylenetetrahydrofolate dehydrogenase (NADP) (EC 1.5.1.5), encoded by Mthfd1 or Mthfr.
- NAD+ + 5,10-Methylenetetrahydrofolate <=> NADH + 5,10-Methenyltetrahydrofolate in the cytosol. Methylenetetrahydrofolate dehydrogenase  NAD (EC 1.5.1.15), encoded by Mthfd2l or Mthfd2.
- NADPH + Folate => NADP+ + 7,8-Dihydrofolate in the cytosol. Folate reductase (EC 1.5.1.3), encoded by Dhfr.
- H+ + NADH + 7,8-Dihydrofolate => NAD+ + 5,6,7,8-Tetrahydrofolate in the cytosol. Dihydrofolate reductase (NAD+) (EC 1.5.1.3), encoded by Dhfr.
- NAD+ + 7,8-Dihydrofolate <=> NADH + Folate in the cytosol. Dihydrofolate:NAD+ oxidoreductase Folate biosynthesis EC:1.5.1.3, encoded by Dhfr.